Pathway: Fatty acid metabolism - Anser cygnoides (swan goose) (part 1 of 2)
KEGG pathway acyg01212
Organism: Anser cygnoides (swan goose) (Eukaryotes > Animals > Birds > Anseriformes)
The steps and any description are KEGG's general ones. This genome's genes are matched to them by orthology.
Class: Pathway map

[Fatty acid biosynthesis, elongation (module M00083, complete in this genome)]
(1) Acetyl-[acyl-carrier protein] + Malonyl-[acyl-carrier protein] => Acetoacetyl-[acp]. Acetyl-[acyl-carrier protein] + Malonyl-[acyl-carrier protein] <=> Acetoacetyl-[acp] + CO2 + Acyl-carrier protein (R04355, EC 2.3.1.179, 2.3.1.85). Catalysed by fatty acid synthase, animal type: FASN (106046771); 3-oxoacyl-[acyl-carrier-protein] synthase II: OXSM (106030295).
(2) Acetoacetyl-[acp] => (3R)-3-Hydroxybutanoyl-[acyl-carrier protein]. (3R)-3-Hydroxybutanoyl-[acyl-carrier protein] + NADP+ <=> Acetoacetyl-[acp] + NADPH + H+ (R04533, EC 2.3.1.85, 1.1.1.-). Catalysed by fatty acid synthase, animal type: FASN; carbonyl reductase 4 / 3-oxoacyl-[acyl-carrier protein] reductase beta subunit: CBR4 (106032341).
(3) (3R)-3-Hydroxybutanoyl-[acyl-carrier protein] => But-2-enoyl-[acyl-carrier protein]. (3R)-3-Hydroxybutanoyl-[acyl-carrier protein] <=> But-2-enoyl-[acyl-carrier protein] + H2O (R04428, EC 2.3.1.85, 4.2.1.-). Catalysed by fatty acid synthase, animal type: FASN; 3-hydroxyacyl-thioester dehydratase, animal type: HTD2 (125183771).
(4) But-2-enoyl-[acyl-carrier protein] => Butyryl-[acp]. Butyryl-[acp] + NADP+ <=> But-2-enoyl-[acyl-carrier protein] + NADPH + H+ (R04430, EC 2.3.1.85, 1.3.1.-). Catalysed by fatty acid synthase, animal type: FASN; mitochondrial enoyl-[acyl-carrier protein] reductase / trans-2-enoyl-CoA reductase: MECR (106045154).
(5) Butyryl-[acp] + Malonyl-[acyl-carrier protein] => 3-Oxohexanoyl-[acp]. Butyryl-[acp] + Malonyl-[acyl-carrier protein] <=> 3-Oxohexanoyl-[acp] + CO2 + Acyl-carrier protein (R04952, EC 2.3.1.179, 2.3.1.85). Catalysed by fatty acid synthase, animal type: FASN; 3-oxoacyl-[acyl-carrier-protein] synthase II: OXSM.
(6) 3-Oxohexanoyl-[acp] => (3R)-3-Hydroxyhexanoyl-[acyl-carrier protein]. (3R)-3-Hydroxyhexanoyl-[acyl-carrier protein] + NADP+ <=> 3-Oxohexanoyl-[acp] + NADPH + H+ (R04953, EC 2.3.1.85, 1.1.1.-). Catalysed by fatty acid synthase, animal type: FASN; carbonyl reductase 4 / 3-oxoacyl-[acyl-carrier protein] reductase beta subunit: CBR4.
(7) (3R)-3-Hydroxyhexanoyl-[acyl-carrier protein] => trans-Hex-2-enoyl-[acp]. (3R)-3-Hydroxyhexanoyl-[acyl-carrier protein] <=> trans-Hex-2-enoyl-[acp] + H2O (R04954, EC 2.3.1.85, 4.2.1.-). Catalysed by fatty acid synthase, animal type: FASN; 3-hydroxyacyl-thioester dehydratase, animal type: HTD2.
(8) trans-Hex-2-enoyl-[acp] => Hexanoyl-[acp]. Hexanoyl-[acp] + NADP+ <=> trans-Hex-2-enoyl-[acp] + NADPH + H+ (R04956, EC 2.3.1.85, 1.3.1.-). Catalysed by fatty acid synthase, animal type: FASN; mitochondrial enoyl-[acyl-carrier protein] reductase / trans-2-enoyl-CoA reductase: MECR.
(9) Hexanoyl-[acp] + Malonyl-[acyl-carrier protein] => 3-Oxooctanoyl-[acp]. Hexanoyl-[acp] + Malonyl-[acyl-carrier protein] <=> 3-Oxooctanoyl-[acp] + CO2 + Acyl-carrier protein (R04957, EC 2.3.1.179, 2.3.1.85). Catalysed by fatty acid synthase, animal type: FASN; 3-oxoacyl-[acyl-carrier-protein] synthase II: OXSM.
(10) 3-Oxooctanoyl-[acp] => (3R)-3-Hydroxyoctanoyl-[acyl-carrier protein]. (3R)-3-Hydroxyoctanoyl-[acyl-carrier protein] + NADP+ <=> 3-Oxooctanoyl-[acp] + NADPH + H+ (R04536, EC 2.3.1.85, 1.1.1.-). Catalysed by fatty acid synthase, animal type: FASN; carbonyl reductase 4 / 3-oxoacyl-[acyl-carrier protein] reductase beta subunit: CBR4.
(11) (3R)-3-Hydroxyoctanoyl-[acyl-carrier protein] => trans-Oct-2-enoyl-[acp]. (3R)-3-Hydroxyoctanoyl-[acyl-carrier protein] <=> trans-Oct-2-enoyl-[acp] + H2O (R04537, EC 2.3.1.85, 4.2.1.-). Catalysed by fatty acid synthase, animal type: FASN; 3-hydroxyacyl-thioester dehydratase, animal type: HTD2.
(12) trans-Oct-2-enoyl-[acp] => Octanoyl-[acp]. Octanoyl-[acp] + NADP+ <=> trans-Oct-2-enoyl-[acp] + NADPH + H+ (R04959, EC 2.3.1.85, 1.3.1.-). Catalysed by fatty acid synthase, animal type: FASN; mitochondrial enoyl-[acyl-carrier protein] reductase / trans-2-enoyl-CoA reductase: MECR.
(13) Octanoyl-[acp] + Malonyl-[acyl-carrier protein] => 3-Oxodecanoyl-[acp]. Octanoyl-[acp] + Malonyl-[acyl-carrier protein] <=> 3-Oxodecanoyl-[acp] + CO2 + Acyl-carrier protein (R04960, EC 2.3.1.179, 2.3.1.85). Catalysed by fatty acid synthase, animal type: FASN; 3-oxoacyl-[acyl-carrier-protein] synthase II: OXSM.
(14) 3-Oxodecanoyl-[acp] => (3R)-3-Hydroxydecanoyl-[acyl-carrier protein]. (3R)-3-Hydroxydecanoyl-[acyl-carrier protein] + NADP+ <=> 3-Oxodecanoyl-[acp] + NADPH (R04534, EC 2.3.1.85, 1.1.1.-). Catalysed by fatty acid synthase, animal type: FASN; carbonyl reductase 4 / 3-oxoacyl-[acyl-carrier protein] reductase beta subunit: CBR4.
(15) (3R)-3-Hydroxydecanoyl-[acyl-carrier protein] => trans-Dec-2-enoyl-[acp]. (3R)-3-Hydroxydecanoyl-[acyl-carrier protein] <=> trans-Dec-2-enoyl-[acp] + H2O (R04535, EC 2.3.1.85, 4.2.1.-). Catalysed by fatty acid synthase, animal type: FASN; 3-hydroxyacyl-thioester dehydratase, animal type: HTD2.
(16) trans-Dec-2-enoyl-[acp] => Decanoyl-[acp]. Decanoyl-[acp] + NADP+ <=> trans-Dec-2-enoyl-[acp] + NADPH + H+ (R04962, EC 2.3.1.85, 1.3.1.-). Catalysed by fatty acid synthase, animal type: FASN; mitochondrial enoyl-[acyl-carrier protein] reductase / trans-2-enoyl-CoA reductase: MECR.
(17) Decanoyl-[acp] + Malonyl-[acyl-carrier protein] => 3-Oxododecanoyl-[acp]. Decanoyl-[acp] + Malonyl-[acyl-carrier protein] <=> 3-Oxododecanoyl-[acp] + CO2 + Acyl-carrier protein (R04963, EC 2.3.1.179, 2.3.1.85). Catalysed by fatty acid synthase, animal type: FASN; 3-oxoacyl-[acyl-carrier-protein] synthase II: OXSM.
(18) 3-Oxododecanoyl-[acp] => (3R)-3-Hydroxydodecanoyl-[acyl-carrier protein]. (3R)-3-Hydroxydodecanoyl-[acyl-carrier protein] + NADP+ <=> 3-Oxododecanoyl-[acp] + NADPH + H+ (R04964, EC 2.3.1.85, 1.1.1.-). Catalysed by fatty acid synthase, animal type: FASN; carbonyl reductase 4 / 3-oxoacyl-[acyl-carrier protein] reductase beta subunit: CBR4.
(19) (3R)-3-Hydroxydodecanoyl-[acyl-carrier protein] => trans-Dodec-2-enoyl-[acp]. (3R)-3-Hydroxydodecanoyl-[acyl-carrier protein] <=> trans-Dodec-2-enoyl-[acp] + H2O (R04965, EC 2.3.1.85, 4.2.1.-). Catalysed by fatty acid synthase, animal type: FASN; 3-hydroxyacyl-thioester dehydratase, animal type: HTD2.
(20) trans-Dodec-2-enoyl-[acp] => Dodecanoyl-[acyl-carrier protein]. Dodecanoyl-[acyl-carrier protein] + NADP+ <=> trans-Dodec-2-enoyl-[acp] + NADPH + H+ (R04725, EC 2.3.1.85, 1.3.1.-). Catalysed by fatty acid synthase, animal type: FASN; mitochondrial enoyl-[acyl-carrier protein] reductase / trans-2-enoyl-CoA reductase: MECR.
(21) Dodecanoyl-[acyl-carrier protein] + Malonyl-[acyl-carrier protein] => 3-Oxotetradecanoyl-[acp]. Dodecanoyl-[acyl-carrier protein] + Malonyl-[acyl-carrier protein] <=> 3-Oxotetradecanoyl-[acp] + CO2 + Acyl-carrier protein (R04726, EC 2.3.1.179, 2.3.1.85). Catalysed by fatty acid synthase, animal type: FASN; 3-oxoacyl-[acyl-carrier-protein] synthase II: OXSM.
(22) 3-Oxotetradecanoyl-[acp] => (3R)-3-Hydroxytetradecanoyl-[acyl-carrier protein]. (3R)-3-Hydroxytetradecanoyl-[acyl-carrier protein] + NADP+ <=> 3-Oxotetradecanoyl-[acp] + NADPH + H+ (R04566, EC 2.3.1.85, 1.1.1.-). Catalysed by fatty acid synthase, animal type: FASN; carbonyl reductase 4 / 3-oxoacyl-[acyl-carrier protein] reductase beta subunit: CBR4.
(23) (3R)-3-Hydroxytetradecanoyl-[acyl-carrier protein] => trans-Tetradec-2-enoyl-[acp]. (3R)-3-Hydroxytetradecanoyl-[acyl-carrier protein] <=> trans-Tetradec-2-enoyl-[acp] + H2O (R04568, EC 2.3.1.85, 4.2.1.-). Catalysed by fatty acid synthase, animal type: FASN; 3-hydroxyacyl-thioester dehydratase, animal type: HTD2.
(24) trans-Tetradec-2-enoyl-[acp] => Tetradecanoyl-[acp]. Tetradecanoyl-[acp] + NADP+ <=> trans-Tetradec-2-enoyl-[acp] + NADPH + H+ (R04967, EC 2.3.1.85, 1.3.1.-). Catalysed by fatty acid synthase, animal type: FASN; mitochondrial enoyl-[acyl-carrier protein] reductase / trans-2-enoyl-CoA reductase: MECR.
(25) Tetradecanoyl-[acp] + Malonyl-[acyl-carrier protein] => 3-Oxohexadecanoyl-[acp]. Tetradecanoyl-[acp] + Malonyl-[acyl-carrier protein] <=> 3-Oxohexadecanoyl-[acp] + CO2 + Acyl-carrier protein (R04968, EC 2.3.1.179, 2.3.1.85). Catalysed by fatty acid synthase, animal type: FASN; 3-oxoacyl-[acyl-carrier-protein] synthase II: OXSM.
(26) 3-Oxohexadecanoyl-[acp] => (3R)-3-Hydroxypalmitoyl-[acyl-carrier protein]. (3R)-3-Hydroxypalmitoyl-[acyl-carrier protein] + NADP+ <=> 3-Oxohexadecanoyl-[acp] + NADPH + H+ (R04543, EC 2.3.1.85, 1.1.1.-). Catalysed by fatty acid synthase, animal type: FASN; carbonyl reductase 4 / 3-oxoacyl-[acyl-carrier protein] reductase beta subunit: CBR4.
(27) (3R)-3-Hydroxypalmitoyl-[acyl-carrier protein] => trans-Hexadec-2-enoyl-[acp]. (3R)-3-Hydroxypalmitoyl-[acyl-carrier protein] <=> trans-Hexadec-2-enoyl-[acp] + H2O (R04544, EC 2.3.1.85, 4.2.1.-). Catalysed by fatty acid synthase, animal type: FASN; 3-hydroxyacyl-thioester dehydratase, animal type: HTD2.
(28) trans-Hexadec-2-enoyl-[acp] => Hexadecanoyl-[acp]. Hexadecanoyl-[acp] + NADP+ <=> trans-Hexadec-2-enoyl-[acp] + NADPH + H+ (R04970, EC 2.3.1.85, 1.3.1.-). Catalysed by fatty acid synthase, animal type: FASN; mitochondrial enoyl-[acyl-carrier protein] reductase / trans-2-enoyl-CoA reductase: MECR.

[beta-Oxidation (module M00087, complete in this genome)]
(1) Palmitoyl-CoA => trans-Hexadec-2-enoyl-CoA. Palmitoyl-CoA + FAD <=> trans-Hexadec-2-enoyl-CoA + FADH2 (R01279, EC 1.3.3.6, 1.3.8.7, 1.3.8.8). Catalysed by acyl-CoA oxidase: ACOX1 (106034764), ACOX3 (106034787); acyl-CoA dehydrogenase: ACADM (106049147); long-chain-acyl-CoA dehydrogenase: ACADL (106034509).
(2) trans-Hexadec-2-enoyl-CoA <=> (S)-3-Hydroxyhexadecanoyl-CoA. (S)-3-Hydroxyhexadecanoyl-CoA <=> trans-Hexadec-2-enoyl-CoA + H2O (R04738, EC 4.2.1.17). Catalysed by enoyl-CoA hydratase: ECHS1 (106030578); enoyl-CoA hydratase / 3-hydroxyacyl-CoA dehydrogenase / 3,2-trans-enoyl-CoA isomerase: EHHADH (106039208); enoyl-CoA hydratase / long-chain 3-hydroxyacyl-CoA dehydrogenase: 106048383, 136790573.
(3) (S)-3-Hydroxyhexadecanoyl-CoA <=> 3-Oxopalmitoyl-CoA. (S)-3-Hydroxyhexadecanoyl-CoA + NAD+ <=> 3-Oxopalmitoyl-CoA + NADH + H+ (R04737, EC 1.1.1.211, 1.1.1.35). Catalysed by 3-hydroxyacyl-CoA dehydrogenase: HADH (106038615); enoyl-CoA hydratase / 3-hydroxyacyl-CoA dehydrogenase / 3,2-trans-enoyl-CoA isomerase: EHHADH; enoyl-CoA hydratase / long-chain 3-hydroxyacyl-CoA dehydrogenase: 106048383, 136790573.
(4) 3-Oxopalmitoyl-CoA <=> Tetradecanoyl-CoA + Acetyl-CoA. Tetradecanoyl-CoA + Acetyl-CoA <=> CoA + 3-Oxopalmitoyl-CoA (R03991, EC 2.3.1.16). Catalysed by acetyl-CoA acyltransferase 2: ACAA2 (106037343); acetyl-CoA acyltransferase: 106048393, 136786303; acetyl-CoA acyltransferase 1: ACAA1 (106036840).
(5) Tetradecanoyl-CoA => trans-Tetradec-2-enoyl-CoA. Tetradecanoyl-CoA + FAD <=> trans-Tetradec-2-enoyl-CoA + FADH2 (R03990, EC 1.3.3.6, 1.3.8.7, 1.3.8.8). Catalysed by acyl-CoA oxidase: ACOX1, ACOX3; acyl-CoA dehydrogenase: ACADM; long-chain-acyl-CoA dehydrogenase: ACADL.
(6) trans-Tetradec-2-enoyl-CoA <=> (S)-3-Hydroxytetradecanoyl-CoA. (S)-3-Hydroxytetradecanoyl-CoA <=> trans-Tetradec-2-enoyl-CoA + H2O (R04740, EC 4.2.1.17). Catalysed by enoyl-CoA hydratase: ECHS1; enoyl-CoA hydratase / 3-hydroxyacyl-CoA dehydrogenase / 3,2-trans-enoyl-CoA isomerase: EHHADH; enoyl-CoA hydratase / long-chain 3-hydroxyacyl-CoA dehydrogenase: 106048383, 136790573.
(7) (S)-3-Hydroxytetradecanoyl-CoA <=> 3-Oxotetradecanoyl-CoA. (S)-3-Hydroxytetradecanoyl-CoA + NAD+ <=> 3-Oxotetradecanoyl-CoA + NADH (R04739, EC 1.1.1.211, 1.1.1.35). Catalysed by 3-hydroxyacyl-CoA dehydrogenase: HADH; enoyl-CoA hydratase / 3-hydroxyacyl-CoA dehydrogenase / 3,2-trans-enoyl-CoA isomerase: EHHADH; enoyl-CoA hydratase / long-chain 3-hydroxyacyl-CoA dehydrogenase: 106048383, 136790573.
(8) 3-Oxotetradecanoyl-CoA <=> Lauroyl-CoA + Acetyl-CoA. Lauroyl-CoA + Acetyl-CoA <=> CoA + 3-Oxotetradecanoyl-CoA (R03858, EC 2.3.1.16). Catalysed by acetyl-CoA acyltransferase 2: ACAA2; acetyl-CoA acyltransferase: 106048393, 136786303; acetyl-CoA acyltransferase 1: ACAA1.
(9) Lauroyl-CoA => 2-trans-Dodecenoyl-CoA. Lauroyl-CoA + FAD <=> 2-trans-Dodecenoyl-CoA + FADH2 (R03857, EC 1.3.3.6, 1.3.8.7, 1.3.8.8). Catalysed by acyl-CoA oxidase: ACOX1, ACOX3; acyl-CoA dehydrogenase: ACADM; long-chain-acyl-CoA dehydrogenase: ACADL.
(10) 2-trans-Dodecenoyl-CoA <=> (S)-3-Hydroxydodecanoyl-CoA. (S)-3-Hydroxydodecanoyl-CoA <=> 2-trans-Dodecenoyl-CoA + H2O (R04170, EC 4.2.1.17). Catalysed by enoyl-CoA hydratase: ECHS1; enoyl-CoA hydratase / 3-hydroxyacyl-CoA dehydrogenase / 3,2-trans-enoyl-CoA isomerase: EHHADH; enoyl-CoA hydratase / long-chain 3-hydroxyacyl-CoA dehydrogenase: 106048383, 136790573.
(11) (S)-3-Hydroxydodecanoyl-CoA <=> 3-Oxododecanoyl-CoA. (S)-3-Hydroxydodecanoyl-CoA + NAD+ <=> 3-Oxododecanoyl-CoA + NADH + H+ (R04741, EC 1.1.1.211, 1.1.1.35). Catalysed by 3-hydroxyacyl-CoA dehydrogenase: HADH; enoyl-CoA hydratase / 3-hydroxyacyl-CoA dehydrogenase / 3,2-trans-enoyl-CoA isomerase: EHHADH; enoyl-CoA hydratase / long-chain 3-hydroxyacyl-CoA dehydrogenase: 106048383, 136790573.
(12) 3-Oxododecanoyl-CoA <=> Decanoyl-CoA + Acetyl-CoA. Decanoyl-CoA + Acetyl-CoA <=> CoA + 3-Oxododecanoyl-CoA (R04742, EC 2.3.1.16). Catalysed by acetyl-CoA acyltransferase 2: ACAA2; acetyl-CoA acyltransferase: 106048393, 136786303; acetyl-CoA acyltransferase 1: ACAA1.
(13) Decanoyl-CoA => trans-Dec-2-enoyl-CoA. Decanoyl-CoA + FAD <=> trans-Dec-2-enoyl-CoA + FADH2 (R04754, EC 1.3.3.6, 1.3.8.7, 1.3.8.8). Catalysed by acyl-CoA oxidase: ACOX1, ACOX3; acyl-CoA dehydrogenase: ACADM; long-chain-acyl-CoA dehydrogenase: ACADL.
(14) trans-Dec-2-enoyl-CoA <=> (S)-Hydroxydecanoyl-CoA. (S)-Hydroxydecanoyl-CoA <=> trans-Dec-2-enoyl-CoA + H2O (R04744, EC 4.2.1.17). Catalysed by enoyl-CoA hydratase: ECHS1; enoyl-CoA hydratase / 3-hydroxyacyl-CoA dehydrogenase / 3,2-trans-enoyl-CoA isomerase: EHHADH; enoyl-CoA hydratase / long-chain 3-hydroxyacyl-CoA dehydrogenase: 106048383, 136790573.
(15) (S)-Hydroxydecanoyl-CoA <=> 3-Oxodecanoyl-CoA. (S)-Hydroxydecanoyl-CoA + NAD+ <=> 3-Oxodecanoyl-CoA + NADH + H+ (R04743, EC 1.1.1.211, 1.1.1.35). Catalysed by 3-hydroxyacyl-CoA dehydrogenase: HADH; enoyl-CoA hydratase / 3-hydroxyacyl-CoA dehydrogenase / 3,2-trans-enoyl-CoA isomerase: EHHADH; enoyl-CoA hydratase / long-chain 3-hydroxyacyl-CoA dehydrogenase: 106048383, 136790573.
(16) 3-Oxodecanoyl-CoA <=> Octanoyl-CoA + Acetyl-CoA. Octanoyl-CoA + Acetyl-CoA <=> CoA + 3-Oxodecanoyl-CoA (R03778, EC 2.3.1.16). Catalysed by acetyl-CoA acyltransferase 2: ACAA2; acetyl-CoA acyltransferase: 106048393, 136786303; acetyl-CoA acyltransferase 1: ACAA1.
(17) Octanoyl-CoA => trans-Oct-2-enoyl-CoA. Octanoyl-CoA + FAD <=> trans-Oct-2-enoyl-CoA + FADH2 (R03777, EC 1.3.3.6, 1.3.8.7, 1.3.8.8). Catalysed by acyl-CoA oxidase: ACOX1, ACOX3; acyl-CoA dehydrogenase: ACADM; long-chain-acyl-CoA dehydrogenase: ACADL.
(18) trans-Oct-2-enoyl-CoA <=> (S)-3-Hydroxyoctanoyl-CoA. (S)-3-Hydroxyoctanoyl-CoA <=> trans-Oct-2-enoyl-CoA + H2O (R04746, EC 4.2.1.17). Catalysed by enoyl-CoA hydratase: ECHS1; enoyl-CoA hydratase / 3-hydroxyacyl-CoA dehydrogenase / 3,2-trans-enoyl-CoA isomerase: EHHADH; enoyl-CoA hydratase / long-chain 3-hydroxyacyl-CoA dehydrogenase: 106048383, 136790573.
(19) (S)-3-Hydroxyoctanoyl-CoA <=> 3-Oxooctanoyl-CoA. (S)-3-Hydroxyoctanoyl-CoA + NAD+ <=> 3-Oxooctanoyl-CoA + NADH + H+ (R04745, EC 1.1.1.211, 1.1.1.35). Catalysed by 3-hydroxyacyl-CoA dehydrogenase: HADH; enoyl-CoA hydratase / 3-hydroxyacyl-CoA dehydrogenase / 3,2-trans-enoyl-CoA isomerase: EHHADH; enoyl-CoA hydratase / long-chain 3-hydroxyacyl-CoA dehydrogenase: 106048383, 136790573.
(20) 3-Oxooctanoyl-CoA <=> Hexanoyl-CoA + Acetyl-CoA. Hexanoyl-CoA + Acetyl-CoA <=> CoA + 3-Oxooctanoyl-CoA (R04747, EC 2.3.1.16). Catalysed by acetyl-CoA acyltransferase 2: ACAA2; acetyl-CoA acyltransferase: 106048393, 136786303; acetyl-CoA acyltransferase 1: ACAA1.
(21) Hexanoyl-CoA => trans-Hex-2-enoyl-CoA. Hexanoyl-CoA + FAD <=> trans-Hex-2-enoyl-CoA + FADH2 (R04751, EC 1.3.3.6, 1.3.8.1, 1.3.8.5, 1.3.8.7, 1.3.8.8). Catalysed by acyl-CoA oxidase: ACOX1, ACOX3; butyryl-CoA dehydrogenase: ACADS (106031343); acyl-CoA dehydrogenase: ACADM; long-chain-acyl-CoA dehydrogenase: ACADL; short-chain 2-methylacyl-CoA dehydrogenase: ACADSB (106038988).
(22) trans-Hex-2-enoyl-CoA <=> (S)-Hydroxyhexanoyl-CoA. (S)-Hydroxyhexanoyl-CoA <=> trans-Hex-2-enoyl-CoA + H2O (R04749, EC 4.2.1.17). Catalysed by enoyl-CoA hydratase: ECHS1; enoyl-CoA hydratase / 3-hydroxyacyl-CoA dehydrogenase / 3,2-trans-enoyl-CoA isomerase: EHHADH; enoyl-CoA hydratase / long-chain 3-hydroxyacyl-CoA dehydrogenase: 106048383, 136790573.
(23) (S)-Hydroxyhexanoyl-CoA <=> 3-Oxohexanoyl-CoA. (S)-Hydroxyhexanoyl-CoA + NAD+ <=> 3-Oxohexanoyl-CoA + NADH + H+ (R04748, EC 1.1.1.211, 1.1.1.35). Catalysed by 3-hydroxyacyl-CoA dehydrogenase: HADH; enoyl-CoA hydratase / 3-hydroxyacyl-CoA dehydrogenase / 3,2-trans-enoyl-CoA isomerase: EHHADH; enoyl-CoA hydratase / long-chain 3-hydroxyacyl-CoA dehydrogenase: 106048383, 136790573.
(24) 3-Oxohexanoyl-CoA <=> Butanoyl-CoA + Acetyl-CoA. Acetyl-CoA + Butanoyl-CoA <=> CoA + 3-Oxohexanoyl-CoA (R01177, EC 2.3.1.16, 2.3.1.9). Catalysed by acetyl-CoA C-acetyltransferase: ACAT2 (106039538), ACAT1 (106047545); acetyl-CoA acyltransferase 2: ACAA2; acetyl-CoA acyltransferase: 106048393, 136786303; acetyl-CoA acyltransferase 1: ACAA1.
